One subsystem of Eubacterium_SEED_model (itsamit/BovineGut), a genome-scale metabolic model of an organism or community that the file does not name: 4 reactions and 3 genes.
The model file names no subsystems; reactions are grouped by the subsystem or pathway that their identifiers have in BiGG, VMH, KEGG or MetaCyc, so a group may be only a fragment of its pathway.

reaction | equation | compartment | EC | gene rule | PMID
glutamate racemase | L-Glutamate <=> D-Glutamate | cytosol_0 | 5.1.1.3 | fig|6666666.1032887.peg.3229 or fig|6666666.1032887.peg.3865 | -
D glutamate hydro lyase cyclizing 5 oxo D proline forming | D-Glutamate <=> H2O + 5-Oxo-D-proline | cytosol_0 | 4.2.1.48 | fig|6666666.1032887.peg.957 | -
UDP-N-acetylmuramoyl-L-alanine:D-glutamate ligase(ADP-forming) | ATP + UDP-N-acetylmuramoyl-L-alanine + D-Glutamate => Phosphate + H+ + UDP-N-acetylmuramoyl-L-alanyl-D-glutamate + ADP | cytosol_0 | 6.3.2.9 | unknown gene | -
UDP-N-acetylmuramate:L-alanine ligase (ADP-forming) | UDP-MurNAc + ATP + L-Alanine => ADP + Phosphate + H+ + UDP-N-acetylmuramoyl-L-alanine | cytosol_0 | 6.3.2.8 | unknown gene | -

Subsystem: D-Glutamine and D-glutamate metabolism